Gut microbiome atlas model msp_0276: Fatty Acid Degradation
Organism: Flavonifractor sp. An10 (metagenomic species pangenome msp_0276)
11 reactions.
The model file names no subsystems; reactions are grouped by the subsystem or pathway that their identifiers have in BiGG, VMH, KEGG or MetaCyc, so a group may be only a fragment of its pathway.

1. Acetyl-CoA:acetyl-CoA C-acetyltransferase (rxn00178), EC 2.3.1.16, 2.3.1.9
   CoA + Acetoacetyl-CoA -> 2 Acetyl-CoA  (cytosol)

2. Palmitoyl-CoA:oxygen 2-oxidoreductase (rxn00946), EC 1.3.3.6, 1.3.99.3, 1.3.99.13, 1.3.99.-
   FADH2 + (2E)-Hexadecenoyl-CoA -> FAD + Palmitoyl-CoA  (cytosol)

3. (S)-3-Hydroxybutanoyl-CoA hydro-lyase (rxn02167), EC 4.2.1.17
   (S)-3-Hydroxybutyryl-CoA <-> H2O + Crotonyl-CoA  (cytosol)

4. Butanoyl-CoA:oxygen 2-oxidoreductase (rxn00872), EC 1.3.3.6, 1.3.99.2, 1.3.99.3, 1.3.99.-
   Crotonyl-CoA + FADH2 -> FAD + Butyryl-CoA  (cytosol)

5. Octanoyl-CoA:oxygen 2-oxidoreductase (rxn02679), EC 1.3.3.6, 1.3.99.3, 1.3.99.13, 1.3.99.-
   FADH2 + (2E)-Octenoyl-CoA -> FAD + Octanoyl-CoA  (cytosol)

6. Lauroyl-CoA:(acceptor) 2,3-oxidoreductase (rxn02720), EC 1.3.3.6, 1.3.99.3, 1.3.99.13, 1.3.99.-
   FADH2 + (2E)-Dodecenoyl-CoA -> FAD + Lauroyl-CoA  (cytosol)

7. Tetradecanoyl-CoA:(acceptor) 2,3-oxidoreductase (rxn02803), EC 1.3.3.6, 1.3.99.3, 1.3.99.13, 1.3.99.-
   FADH2 + (2E)-Tetradecenoyl-CoA -> FAD + Myristoyl-CoA  (cytosol)

8. Hexanoyl-CoA:(acceptor) 2,3-oxidoreductase (rxn03251), EC 1.3.3.6, 1.3.99.2, 1.3.99.3, 1.3.99.13, 1.3.99.-
   FADH2 + (2E)-Hexenoyl-CoA -> FAD + Hexanoyl-CoA  (cytosol)

9. Decanoyl-CoA:(acceptor) 2,3-oxidoreductase (rxn03253), EC 1.3.3.6, 1.3.99.3, 1.3.99.13, 1.3.99.-
   FADH2 + (2E)-Decenoyl-CoA -> FAD + Decanoyl-CoA  (cytosol)

10. primary_alcohol:NAD+ oxidoreductase (rxn05871), EC 1.1.1.1, 1.1.1.71
   NADH + H+ + RCHO -> NAD + 1-Alcohol  (cytosol)

11. Rubredoxin:NAD+ oxidoreductase (rxn06071), EC 1.18.1.1, 1.18.1.4
   NAD + Reduced rubredoxin <-> NADH + H+ + Oxidized rubredoxin  (cytosol)